One subsystem of AGORA2 Enterococcus faecalis RMC65, a genome-scale metabolic model of Enterococcus faecalis RMC65, version 2.01: 3 reactions and 1 gene.

1. Myo-Inositol 1-Phosphatase, EC 3.1.3.25
   Water + 1D-myo-inositol 1-phosphate(2-) → myo-inositol + hydrogenphosphate  (cytosol)
   Genes: WOM_RS13620

2. Myo-Inositol 3-Phosphatase, EC 3.1.3.25
   Water + 1D-myo-inositol 3-phosphate(2-) → myo-inositol + hydrogenphosphate  (cytosol)
   Genes: WOM_RS13620

3. Myo-Inositol 4-Phosphatase, EC 3.1.3.25
   Water + 1D-myo-inositol 4-phosphate(2-) → myo-inositol + hydrogenphosphate  (cytosol)
   Genes: WOM_RS13620

Subsystem: Inositol phosphate metabolism